One subsystem of KB1 (AGStecher/OMM12-Resource), a genome-scale metabolic model of Enterococcus faecalis: 4 reactions and 2 genes.

reaction | equation | compartment | EC | gene rule | PMID
L-2-Aminoadipate-6-semialdehyde:NAD(P)+ 6-oxidoreductase | PPi + alpha-Aminoadipoyl-C6-AMP => ATP + L-2-Aminoadipate | cytosol | 1.2.1.31 | QQR12626_1 | -
L-2-Aminoadipate:2-oxoglutarate aminotransferase | 2-Oxoglutarate + L-2-Aminoadipate <=> L-Glutamate + 2-Oxoadipate | cytosol | 2.6.1.39 | QQR12649_1 | -
L-2-Aminoadipate-6-semialdehyde:NAD+ 6-oxidoreductase | H2O + NAD + 2-Aminoadipate 6-semialdehyde <=> 2 H+ + NADH + L-2-Aminoadipate | cytosol | 1.2.1.31 | QQR12626_1 | -
L-2-Aminoadipate-6-semialdehyde:NADP+ 6-oxidoreductase | H2O + NADP + 2-Aminoadipate 6-semialdehyde <=> 2 H+ + NADPH + L-2-Aminoadipate | cytosol | 1.2.1.31 | QQR12626_1 | -

Genes: QQR12649_1, QQR12626_1

Subsystem: L-lysine degradation XI (mammalian)